Organism: Homo sapiens
Category: Metabolic

Summary
A triglyceride (TG, triacylglycerol, TAG, or triacylglyceride) is an ester derived from glycerol and three fatty acids. Triglycerides are the main constituents of body fat in humans and other animals, as well as vegetable fat. They are also present in the blood to enable the bidirectional transference of adipose fat and blood glucose from the liver, and are a major component of human skin oils. (Wikipedia) De novo biosynthesis of triglycerides is also known as the phosphatidic acid pathway, and it is mainly associated with the liver and adipose tissue. All membrane-localized enzymes are coloured dark green in the image. First, dihydroxyacetone phosphate (or glycerone phosphate) from glycolysis is used by the cytosolic enzyme glycerol-3-phosphate dehydrogenase [NAD(+)] to synthesize sn-glycerol 3-phosphate. Second, the mitochondrial outer membrane enzyme glycerol-3-phosphate acyltransferase esterifies an acyl-group to the sn-1 position of sn-glycerol 3-phosphate to form 1-acyl-sn-glycerol 3-phosphate (lysophosphatidic acid or LPA). The next three steps are localized to the endoplasmic reticulum membrane. The enzyme 1-acyl-sn-glycerol-3-phosphate acyltransferase converts LPA into phosphatidic acid (1,2-diacyl-sn-glycerol 3-phosphate) by esterifying an acyl-group to the sn-2 position of the glycerol backbone. Next, magnesium-dependent phosphatidate phosphatase catalyzes the conversion of phosphatidic acid into diacylglycerol. Last, the enzyme diacylglycerol O-acyltransferase synthesizes triacylglycerol from diacylglycerol and a fatty acyl-CoA.

Proteins
Glycerol-3-phosphate acyltransferase 1, mitochondrial (GPAM, Q9HCL2); Glycerol-3-phosphate dehydrogenase [NAD(+)], cytoplasmic (GPD1, P21695); 1-acyl-sn-glycerol-3-phosphate acyltransferase alpha (AGPAT1, Q99943); Diacylglycerol O-acyltransferase 1 (DGAT1, O75907); Phosphatidate phosphatase LPIN1 (LPIN1, Q14693)

Metabolites
Coenzyme A; DG(18:0/20:1(11Z)/0:0); Dihydroxyacetone phosphate; Eicosapentaenoyl-CoA; Glycerol 3-phosphate; Gondoyl-CoA; Hydrogen Ion; LPA(18:0/0:0); NAD; NADH; PA(18:0/20:1(11Z)); Phosphate; Stearoyl-CoA; TG(18:0/20:1(11Z)/20:5(5Z,8Z,11Z,14Z,17Z)); Water

Steps
1. NADH + Dihydroxyacetone phosphate + Hydrogen Ion => NAD + Glycerol 3-phosphate; catalysed by Glycerol-3-phosphate dehydrogenase [NAD(+)], cytoplasmic (GPD1)
2. Stearoyl-CoA + Glycerol 3-phosphate => Coenzyme A + LPA(18:0/0:0); catalysed by Glycerol-3-phosphate acyltransferase 1, mitochondrial (GPAM)
3. LPA(18:0/0:0) + Gondoyl-CoA => Coenzyme A + PA(18:0/20:1(11Z)); catalysed by 1-acyl-sn-glycerol-3-phosphate acyltransferase alpha (AGPAT1)
4. Water + PA(18:0/20:1(11Z)) => Phosphate + DG(18:0/20:1(11Z)/0:0); catalysed by Phosphatidate phosphatase LPIN1 (LPIN1)
5. Eicosapentaenoyl-CoA + DG(18:0/20:1(11Z)/0:0) => Coenzyme A + TG(18:0/20:1(11Z)/20:5(5Z,8Z,11Z,14Z,17Z)); catalysed by Diacylglycerol O-acyltransferase 1 (DGAT1)

Linked pathways
Glycolysis via Dihydroxyacetone phosphate

References
PMID 18238778, PMID 21873652, PMID 16214399, PMID 8944226, PMID 24549054, PMID 7772607, PMID 14702039, PMID 17974005

Pathway: De Novo Triacylglycerol Biosynthesis TG(18:0/20:1(11Z)/20:5(5Z,8Z,11Z,14Z,17Z)) (SMP0018505, PW019380)